# Biosynthesis of various plant secondary metabolites - Acinetobacter sp. TTH0-4
KEGG pathway att00999
Organism: Acinetobacter sp. TTH0-4 (Prokaryotes > Bacteria > other Gammaproteobacteria > Acinetobacter)
Derived from the reference map by orthology, which does not show that the pathway is active here.
Only part of this genome's gene assignments is listed here.
Class: Metabolism > Biosynthesis of other secondary metabolites

[Reactions]
  L-Methionine => S-Adenosyl-L-methionine. Orthophosphate + Diphosphate + S-Adenosyl-L-methionine <=> ATP + L-Methionine + H2O (R00177, EC 2.5.1.6). Catalysed by S-adenosylmethionine synthetase: AMQ28_13485.
  3-Dehydroshikimate => 3,5-Dehydroshikimate. 3-Dehydroshikimate + NADP+ <=> 3,5-Dehydroshikimate + NADPH + H+ (R12885, EC 1.1.1.25). Catalysed by shikimate dehydrogenase: AMQ28_10040.
